One subsystem of Path2Models BMID000000141927, a genome-scale metabolic model of Leuconostoc mesenteroides subsp. mesenteroides J18: 13 reactions and 16 genes.
The model assigns no subsystems; reactions are grouped by the KEGG pathway of their KEGG reaction, so a group may be only a fragment of its pathway. Arrows are two-way because the pipeline did not curate directions.

reaction | equation | compartment | EC | gene rule | PMID
ATP:L-aspartate 4-phosphotransferase | ATP + L-aspartate(1-) <-> 4-phosphonato-L-aspartic acid(2-) + ADP | intracellular | 2.7.2.4 | MI1_03605 | -
L-Aspartate-4-semialdehyde:NADP+ oxidoreductase (phosphorylating) | H(+) + 4-phosphonato-L-aspartic acid(2-) + NADPH <-> L-aspartate 4-semialdehyde + NADP(+) + phosphate | intracellular | 1.2.1.11 | MI1_08465 | -
L-Homoserine:NAD+ oxidoreductase | H(+) + NADH(2-) + L-aspartate 4-semialdehyde <-> L-homoserine zwitterion + NAD(+) | intracellular | 1.1.1.3 | MI1_03615 | -
L-homoserine:NADP+ oxidoreductase | H(+) + L-aspartate 4-semialdehyde + NADPH <-> L-homoserine zwitterion + NADP(+) | intracellular | 1.1.1.3 | MI1_03615 | -
2,3,4,5-Tetrahydrodipicolinate:NADP+ oxidoreductase | H(+) + NADPH + (S)-2,3-dihydrodipicolinate <-> (S)-2,3,4,5-tetrahydrodipicolinate(2-) + NADP(+) | intracellular | 1.3.1.26 | MI1_03045 | -
2,3,4,5-Tetrahydrodipicolinate:NAD+ oxidoreductase | H(+) + NADH(2-) + (S)-2,3-dihydrodipicolinate <-> (S)-2,3,4,5-tetrahydrodipicolinate(2-) + NAD(+) | intracellular | 1.3.1.26 | MI1_03045 | -
Succinyl-CoA:2,3,4,5-tetrahydropyridine-2,6-dicarboxylate N-succinyltransferase | H2O + (S)-2,3,4,5-tetrahydrodipicolinate(2-) + succinyl-CoA(5-) <-> CoA + L-2-succinylamino-6-oxoheptanedioate(3-) | intracellular | 2.3.1.117 | MI1_03030 | -
L-aspartate-4-semialdehyde hydro-lyase [adding pyruvate and cyclizing; (2S,4S)-4-hydroxy-2,3,4,5-tetrahydrodipicolinate-forming] | pyruvate + L-aspartate 4-semialdehyde <-> H(+) + H2O + (4S)-4-hydroxy-2,3,4,5-tetrahydro-(2S)-dipicolinate | intracellular | 4.3.3.-, 4.3.3.7 | MI1_03040 | -
UDP-N-acetylmuramoyl-L-alanyl-D-glutamyl-meso-2,6-diaminoheptanedioate:D-alanyl-D-alanine ligase(ADP-forming) | H(+) + UDP-N-acetylmuramoyl-L-alanyl-D-glutamyl-6-carboxy-L-lysyl-D-alanyl-D-alanine + ADP + phosphate <-> UDP-N-acetylmuramoyl-L-alanyl-D-gamma-glutamyl-meso-2,6-diaminoheptanedioate(4-) + ATP + D-alanyl-D-alanine | intracellular | 6.3.2.10, 6.3.2.15 | MI1_01980 | -
UDP-N-acetylmuramoyl-L-alanyl-D-glutamate:(L)-meso-2,6-diaminoheptanedioate gamma-ligase (ADP-forming) | H(+) + UDP-N-acetylmuramoyl-L-alanyl-D-gamma-glutamyl-meso-2,6-diaminoheptanedioate(4-) + ADP + phosphate <-> ATP + meso-2,6-diaminopimelic acid dizwitterion + UDP-N-acetylmuramoyl-L-alanyl-D-glutamate(4-) | intracellular | 6.3.2.13 | MI1_03365 or MI1_07760 | -
meso-2,6-diaminoheptanedioate carboxy-lyase (L-lysine-forming) | H(+) + meso-2,6-diaminopimelic acid dizwitterion <-> CO(2) + L-lysinium(1+) | intracellular | 4.1.1.20 | MI1_03025 | -
R04467 | (S)-2-acetamido-6-oxopimelate(2-) + L-glutamate <-> N-acetyl-LL-2,6-diaminopimelate(1-) + 2-oxoglutarate | intracellular | 2.6.1.- | MI1_04330 or MI1_05480 or MI1_05925 or MI1_06045 or MI1_07965 | -
N6-Acetyl-LL-2,6-diaminoheptanedioate amidohydrolase | acetate + (2S,6S)-2,6-diaminopimelic acid dizwitterion <-> N-acetyl-LL-2,6-diaminopimelate(1-) + H2O | intracellular | 3.5.1.47 | MI1_03035 | -

Subsystem: Lysine biosynthesis